Oxidative phosphorylation in Homo sapiens
Subsystem of Generic genome-scale metabolic model of Homo sapiens (QuantitativeBiology/ai-hackathon-humangem), a genome-scale metabolic model of Homo sapiens. It holds 10 reactions and 101 genes.

1. diphosphate phosphohydrolase, EC 3.6.1.1
   H2O + PPi → H+ + 2 Pi  (endoplasmic reticulum)
   Genes: LHPP or PPA2 or PRUNE1 or PPA1
   Evidence: PMID 10542310, 16300924

2. diphosphate phosphohydrolase, EC 3.6.1.1
   H2O + PPi → H+ + 2 Pi  (cytosol)
   Genes: LHPP or PPA2 or PRUNE1 or PPA1
   Evidence: PMID 10542310, 16300924

3. diphosphate phosphohydrolase, EC 3.6.1.1
   H2O + PPi → H+ + 2 Pi  (peroxisome)
   Genes: LHPP or PPA2 or PRUNE1 or PPA1
   Evidence: PMID 10542310, 16300924

4. electron-transferring-flavoprotein dehydrogenase (ubiquinone), EC 1.5.5.1
   FADH2 + ubiquinone ⇌ FAD + ubiquinol  (mitochondria)
   Genes: ETFB and ETFA and ETFDH
   Evidence: PMID 34428349

5. diphosphate phosphohydrolase, EC 3.6.1.1
   H2O + PPi → H+ + 2 Pi  (mitochondria)
   Genes: LHPP or PPA2 or PRUNE1 or PPA1
   Evidence: PMID 10542310, 16300924

6. ATP phosphohydrolase, EC 7.1.2.2
   ADP [mitochondria] + 3 H+ [inner mitochondria] + Pi [mitochondria] → ATP [mitochondria] + 2 H+ [mitochondria] + H2O [mitochondria]
   Genes: ATP5F1D and ATP5F1B and ATP5PB and ATP5F1E and ATP5MC2 and ATP5F1A and ATP5MC3 and ATP5PF and ATP5MJ and ATP5MC1 and ATP5F1C and ATP5MG and ATP5PD and ATP5ME and ATP5MK and MT-ATP6 and MT-ATP8 and ATP5MF and ATP5PO and ATP5MGL and ATP5F1EP2
   Evidence: PMID 2687158

7. NADH:ubiquinone oxidoreductase, EC 7.1.1.2
   5 H+ [mitochondria] + NADH [mitochondria] + ubiquinone [mitochondria] → 4 H+ [inner mitochondria] + NAD+ [mitochondria] + ubiquinol [mitochondria]
   Genes: NDUFAB1 and NDUFS1 and NDUFB4 and NDUFB2 and NDUFB7 and NDUFC1 and NDUFS8 and NDUFS7 and NDUFB3 and NDUFA8 and NDUFA1 and NDUFA5 and NDUFA10 and NDUFA2 and NDUFB5 and NDUFA9 and NDUFB10 and NDUFS6 and NDUFB11 and NDUFB9 and NDUFC2 and NDUFS2 and NDUFV3 and NDUFS4 and NDUFB6 and NDUFB8 and NDUFV1 and NDUFS5 and NDUFA3 and NDUFA11 and NDUFV2 and NDUFB1 and NDUFA12 and NDUFA6 and NDUFA13 and COXFA4 and MT-ND6 and MT-ND2 and MT-ND5 and MT-ND3 and MT-ND4 and MT-ND1 and MT-ND4L and NDUFS3 and NDUFA7
   Evidence: PMID 27626371, 12611891

8. ferrocytochrome-c:oxygen oxidoreductase, EC 7.1.1.9
   4 ferrocytochrome C [mitochondria] + 8 H+ [mitochondria] + O2 [mitochondria] → 4 ferricytochrome C [mitochondria] + 4 H+ [inner mitochondria] + 2 H2O [mitochondria]
   Genes: MT-CO1 and MT-CO2 and MT-CO3 and (COX4I1 or COX4I2) and COX5A and COX5B and (COX6A1 or COX6A2) and (COX6B1 or COX6B2) and COX6C and (COX7A1 or COX7A2) and COX7B and COX7B2 and COX7C and COX8A and COXFA4
   Evidence: PMID 3030416

9. ubiquinol:ferricytochrome-c oxidoreductase, EC 7.1.1.8
   2 ferricytochrome C [mitochondria] + 2 H+ [mitochondria] + ubiquinol [mitochondria] → 2 ferrocytochrome C [mitochondria] + 4 H+ [inner mitochondria] + ubiquinone [mitochondria]
   Genes: UQCRC1 and UQCR11 and UQCRC2 and UQCRB and UQCRQ and UQCRFS1 and UQCRH and CYC1 and UQCR10 and MT-CYB
   Evidence: PMID 459885

10. CYOOm3i, EC 7.1.1.9
   4 ferrocytochrome C [mitochondria] + 7.92 H+ [mitochondria] + O2 [mitochondria] → 4 ferricytochrome C [mitochondria] + 4 H+ [inner mitochondria] + 1.96 H2O [mitochondria] + 0.02 O2- [mitochondria]
   Genes: MT-CO1 and MT-CO2 and MT-CO3 and (COX4I1 or COX4I2) and COX5A and COX5B and (COX6A1 or COX6A2) and (COX6B1 or COX6B2) and COX6C and (COX7A1 or COX7A2) and COX7B and COX7B2 and COX7C and COX8A and COXFA4
   Note: This is ROS version of Complex IV, and blocked by default Closed in the default model.